Pathway: Fatty acid degradation - Bifidobacterium animalis subsp. lactis B420
KEGG pathway blw00071
Organism: Bifidobacterium animalis subsp. lactis B420 (Prokaryotes > Bacteria > Actinomycetota > Bifidobacterium)
Genes are placed on KEGG's reference pathway by orthology. The organism may not use every step.
Class: Metabolism > Lipid metabolism

[Reactions]
Hexadecanoic acid <=> Palmitoyl-CoA. ATP + Hexadecanoic acid + CoA <=> AMP + Palmitoyl-CoA + Diphosphate (R01280, EC 6.2.1.3). Catalysed by long-chain-fatty-acid---CoA ligase: W7Y_0682, W7Y_1405, W7Y_0774, W7Y_0905.
Primary alcohol <=> Aldehyde. Primary alcohol + NAD+ <=> Aldehyde + NADH + H+ (R00623, EC 1.1.1.1). Catalysed by acetaldehyde dehydrogenase / alcohol dehydrogenase: W7Y_0380.

[Modules complete in this genome]
beta-Oxidation, acyl-CoA synthesis (M00086)
